test_model (AzizBenA/iABA974_SoF1_GEM): Selenoamino acid metabolism
Organism: an organism or community that the file does not name
4 reactions and 3 genes.
The model file names no subsystems; reactions are grouped by the subsystem or pathway that their identifiers have in BiGG, VMH, KEGG or MetaCyc, so a group may be only a fragment of its pathway.

- ATP + H+ + Selenate -> Adenylylselenate + Diphosphate in the cytosol. Selenate adenylyltransferase (EC 2.7.7.4), encoded by AAFOLC_15410 or (AAFOLC_15410 and AAFOLC_15415). MetaNetX MNXR104310.
- Adenylylselenate + ATP -> 3'-Phosphoadenylylselenate + ADP + H+ in the cytosol. Adenylyl-selenate kinase (EC 2.7.1.25), encoded by AAFOLC_15410 and AAFOLC_15415. MetaNetX MNXR95491.
- O-Acetyl-L-serine + Selenide -> Acetate + Selenocysteine in the cytosol. O3-Acetyl-L-serine acetate-lyase (adding hydrogen sulfide), cytosol (EC 2.5.1.47), no gene assigned. KEGG R03601; MetaNetX MNXR95414.
- NADPH + Selenocysteine -> L-Alanine + NADP+ + Selenide in the cytosol. Selenocysteine lyase (nadph), encoded by AAFOLC_05250. MetaNetX MNXR104313.

Genes: AAFOLC_15410, AAFOLC_15415, AAFOLC_05250